# Biosynthesis of cofactors - Bifidobacterium animalis subsp. lactis AD011
KEGG pathway bla01240
Organism: Bifidobacterium animalis subsp. lactis AD011 (Prokaryotes > Bacteria > Actinomycetota > Bifidobacterium)
Genes are placed on KEGG's reference pathway by orthology. The organism may not use every step.
Class: Pathway map

De novo pyrimidine biosynthesis, glutamine (+ PRPP) => UMP (module M00051, complete in this genome)
(1) L-Glutamine => Carbamoyl phosphate. 2 ATP + L-Glutamine + HCO3- + H2O <=> 2 ADP + Orthophosphate + L-Glutamate + Carbamoyl phosphate (R00575, EC 6.3.5.5). Catalysed by carbamoyl-phosphate synthase large subunit: carB (BLA_1154); carbamoyl-phosphate synthase small subunit: carA (BLA_1153).
(2) Carbamoyl phosphate => N-Carbamoyl-L-aspartate. Carbamoyl phosphate + L-Aspartate <=> Orthophosphate + N-Carbamoyl-L-aspartate (R01397, EC 2.1.3.2). Catalysed by aspartate carbamoyltransferase catalytic subunit: pyrB (BLA_1396); aspartate carbamoyltransferase regulatory subunit: pyrI (BLA_1395).
(3) N-Carbamoyl-L-aspartate => (S)-Dihydroorotate. (S)-Dihydroorotate + H2O <=> N-Carbamoyl-L-aspartate (R01993, EC 3.5.2.3). Catalysed by dihydroorotase: pyrC (BLA_1394).
(4) (S)-Dihydroorotate => Orotate. (S)-Dihydroorotate + Quinone <=> Orotate + Hydroquinone (R01868, EC 1.3.5.2). Catalysed by dihydroorotate dehydrogenase: BLA_0559. Alternatively: (S)-Dihydroorotate + NAD+ <=> Orotate + H+ + NADH (R01869, EC 1.3.1.14). Catalysed by dihydroorotate dehydrogenase electron transfer subunit: pyrK (BLA_1392); dihydroorotate dehydrogenase (NAD+) catalytic subunit: pyrD (BLA_1391).
(5) Orotate + 5-Phospho-alpha-D-ribose 1-diphosphate => Orotidine 5'-phosphate. Orotidine 5'-phosphate + Diphosphate <=> Orotate + 5-Phospho-alpha-D-ribose 1-diphosphate (R01870, EC 2.4.2.10). Catalysed by orotate phosphoribosyltransferase: pyrE (BLA_0674), pyrE (BLA_1390).
(6) Orotidine 5'-phosphate => UMP. Orotidine 5'-phosphate <=> UMP + CO2 (R00965, EC 4.1.1.23). Catalysed by orotidine-5'-phosphate decarboxylase: pyrF (BLA_1155), pyrF (BLA_1393).

Adenine ribonucleotide biosynthesis, IMP => ADP,ATP (module M00049, partly present)
(1) IMP => N6-(1,2-Dicarboxyethyl)-AMP. GTP + IMP + L-Aspartate <=> GDP + Orthophosphate + N6-(1,2-Dicarboxyethyl)-AMP (R01135, EC 6.3.4.4). Catalysed by adenylosuccinate synthase: purA (BLA_0120).
(2) N6-(1,2-Dicarboxyethyl)-AMP => AMP. N6-(1,2-Dicarboxyethyl)-AMP <=> Fumarate + AMP (R01083, EC 4.3.2.2). Catalysed by adenylosuccinate lyase: purB (BLA_1172).
(3) AMP => ADP. ATP + AMP <=> 2 ADP (R00127, EC 2.7.4.3). Catalysed by adenylate kinase: adk (BLA_0383).
(4) ADP => ATP. Reaction R00331. No gene is listed for this step.

Pyrimidine ribonucleotide biosynthesis, UMP => UDP/UTP,CDP/CTP (module M00052, partly present)
(1) UMP <=> UDP. ATP + UMP <=> ADP + UDP (R00158, EC 2.7.4.22). Catalysed by uridylate kinase: pyrH (BLA_1297).
(2) UDP <=> UTP. Reaction R00156. No gene is listed for this step.
(3) UTP => CTP. ATP + UTP + Ammonia <=> ADP + Orthophosphate + CTP (R00571, EC 6.3.4.2). Catalysed by CTP synthase: pyrG (BLA_1436). Alternatively: ATP + UTP + L-Glutamine + H2O <=> ADP + Orthophosphate + CTP + L-Glutamate (R00573, EC 6.3.4.2). Catalysed by CTP synthase: pyrG.
(4) CTP <=> CDP. Reaction R00570. No gene is listed for this step.

C1-unit interconversion, prokaryotes (module M00140, partly present)
(1) Tetrahydrofolate => 5,10-Methylenetetrahydrofolate. Reaction R00945. No gene is listed for this step.
(2) 5,10-Methylenetetrahydrofolate <=> 5,10-Methenyltetrahydrofolate. 5,10-Methylenetetrahydrofolate + NADP+ <=> 5,10-Methenyltetrahydrofolate + NADPH (R01220, EC 1.5.1.5). Catalysed by methylenetetrahydrofolate dehydrogenase (NADP+) / methenyltetrahydrofolate cyclohydrolase: folD (BLA_1499).
(3) 5,10-Methenyltetrahydrofolate <=> 10-Formyltetrahydrofolate. 5,10-Methenyltetrahydrofolate + H2O <=> 10-Formyltetrahydrofolate + H+ (R01655, EC 3.5.4.9). Catalysed by methylenetetrahydrofolate dehydrogenase (NADP+) / methenyltetrahydrofolate cyclohydrolase: folD.
(4) 10-Formyltetrahydrofolate => Tetrahydrofolate. Tetrahydrofolate + Formate + ATP <=> ADP + Orthophosphate + 10-Formyltetrahydrofolate (R00943, EC 6.3.4.3). Catalysed by formate--tetrahydrofolate ligase: fhs (BLA_0218).

Coenzyme A biosynthesis, pantothenate => CoA (module M00120, partly present)
(1) Pantothenate => D-4'-Phosphopantothenate. ATP + Pantothenate <=> ADP + D-4'-Phosphopantothenate (R03018, EC 2.7.1.33). Catalysed by type III pantothenate kinase: coaX (BLA_1089).
(2) D-4'-Phosphopantothenate => (R)-4'-Phosphopantothenoyl-L-cysteine. Reaction R04230 or R04231. No gene is listed for this step.
(3) (R)-4'-Phosphopantothenoyl-L-cysteine => Pantetheine 4'-phosphate. Reaction R03269. No gene is listed for this step.
(4) Pantetheine 4'-phosphate => Dephospho-CoA. ATP + Pantetheine 4'-phosphate <=> Diphosphate + Dephospho-CoA (R03035, EC 2.7.7.3). Catalysed by pantetheine-phosphate adenylyltransferase: coaD (BLA_0269).
(5) Dephospho-CoA => CoA. ATP + Dephospho-CoA <=> ADP + CoA (R00130, EC 2.7.1.24). Catalysed by dephospho-CoA kinase: coaE (BLA_1497).

Further reactions
* L-Glutamate => L-Glutamyl-tRNA(Glu). tRNA(Glu) + L-Glutamate + ATP <=> L-Glutamyl-tRNA(Glu) + Diphosphate + AMP (R05578, EC 6.1.1.17). Catalysed by glutamyl-tRNA synthetase: gltX (BLA_0226).
* Riboflavin => FMN. ATP + Riboflavin <=> ADP + FMN (R00549, EC 2.7.1.26). Catalysed by riboflavin kinase / FMN adenylyltransferase: ribF (BLA_0395).
* FMN => FAD. ATP + FMN <=> Diphosphate + FAD (R00161, EC 2.7.7.2). Catalysed by riboflavin kinase / FMN adenylyltransferase: ribF.
* 4-Amino-2-methyl-5-(phosphooxymethyl)pyrimidine => 4-Amino-5-hydroxymethyl-2-methylpyrimidine diphosphate. ATP + 4-Amino-2-methyl-5-(phosphooxymethyl)pyrimidine <=> ADP + 4-Amino-5-hydroxymethyl-2-methylpyrimidine diphosphate (R04509, EC 2.7.4.7). Catalysed by hydroxymethylpyrimidine kinase / phosphomethylpyrimidine kinase / thiamine-phosphate diphosphorylase: thiD (BLA_0815).
* 4-Amino-5-hydroxymethyl-2-methylpyrimidine diphosphate + 2-(2-Carboxy-4-methylthiazol-5-yl)ethyl phosphate => Thiamin monophosphate. 4-Amino-5-hydroxymethyl-2-methylpyrimidine diphosphate + 2-(2-Carboxy-4-methylthiazol-5-yl)ethyl phosphate <=> Thiamin monophosphate + Diphosphate + CO2 (R10712, EC 2.5.1.3). Catalysed by hydroxymethylpyrimidine kinase / phosphomethylpyrimidine kinase / thiamine-phosphate diphosphorylase: thiD.
* 1,4-Dihydroxy-2-naphthoate + all-trans-Polyprenyl diphosphate => Demethylmenaquinol. all-trans-Polyprenyl diphosphate + 1,4-Dihydroxy-2-naphthoate <=> Demethylmenaquinol + Diphosphate + CO2 (R10757, EC 2.5.1.74). Catalysed by 1,4-dihydroxy-2-naphthoate polyprenyltransferase: menA (BLA_0422).
* Nicotinate D-ribonucleotide => Deamino-NAD+. ATP + Nicotinate D-ribonucleotide <=> Diphosphate + Deamino-NAD+ (R03005, EC 2.7.7.18). Catalysed by nicotinate-nucleotide adenylyltransferase: nadD (BLA_1267).
* Deamino-NAD+ => NAD+. ATP + Deamino-NAD+ + L-Glutamine + H2O <=> AMP + Diphosphate + NAD+ + L-Glutamate (R00257, EC 6.3.5.1). Catalysed by NAD+ synthase (glutamine-hydrolysing): BLA_0699, nadE (BLA_0965).
* D-Fructose 6-phosphate => D-Mannose 6-phosphate. D-Mannose 6-phosphate <=> D-Fructose 6-phosphate (R00772, EC 5.3.1.8). Catalysed by mannose-6-phosphate isomerase: manA (BLA_0426).
* 7,8-Dihydroneopterin => 6-(Hydroxymethyl)-7,8-dihydropterin. 7,8-Dihydroneopterin <=> Glycolaldehyde + 6-(Hydroxymethyl)-7,8-dihydropterin (R03504, EC 4.1.2.25). Catalysed by dihydroneopterin aldolase / 2-amino-4-hydroxy-6-hydroxymethyldihydropteridine diphosphokinase: sulD (BLA_0475).
* Dihydropteroate => Dihydrofolate. ATP + Dihydropteroate + L-Glutamate <=> ADP + Orthophosphate + Dihydrofolate (R02237, EC 6.3.2.12, 6.3.2.17). Catalysed by dihydrofolate synthase / folylpolyglutamate synthase: folC (BLA_0748).
* Dihydrofolate <=> Tetrahydrofolate. Tetrahydrofolate + NAD+ <=> Dihydrofolate + NADH + H+ (R00936, EC 1.5.1.3). Catalysed by dihydrofolate reductase: dfrA (BLA_0435).
* Dihydrofolate <=> Tetrahydrofolate. Tetrahydrofolate + NADP+ <=> Dihydrofolate + NADPH + H+ (R00939, EC 1.5.1.3). Catalysed by dihydrofolate reductase: dfrA.
* D-Glucose 1-phosphate => UDP-glucose. UTP + D-Glucose 1-phosphate <=> Diphosphate + UDP-glucose (R00289, EC 2.7.7.9). Catalysed by UTP--glucose-1-phosphate uridylyltransferase: ugpA (BLA_1330).
* UDP-glucose => UDP-glucuronate. UDP-glucose + H2O + 2 NAD+ <=> UDP-glucuronate + 2 NADH + 2 H+ (R00286, EC 1.1.1.22). Catalysed by UDPglucose 6-dehydrogenase: BLA_0593.
* 2-Oxo-3-hydroxy-4-phosphobutanoate <=> O-Phospho-4-hydroxy-L-threonine. O-Phospho-4-hydroxy-L-threonine + 2-Oxoglutarate <=> 2-Oxo-3-hydroxy-4-phosphobutanoate + L-Glutamate (R05085, EC 2.6.1.52). Catalysed by phosphoserine aminotransferase: BLA_0429.
* 2-Dehydropantoate => (R)-Pantoate. (R)-Pantoate + NADP+ <=> 2-Dehydropantoate + NADPH + H+ (R02472, EC 1.1.1.169). Catalysed by 2-dehydropantoate 2-reductase: panE (BLA_0851).
* Thiamine => Thiamin diphosphate. ATP + Thiamine <=> AMP + Thiamin diphosphate (R00619, EC 2.7.6.2). Catalysed by thiamine pyrophosphokinase: BLA_0739.
* L-Valine <=> 3-Methyl-2-oxobutanoic acid. L-Valine + 2-Oxoglutarate <=> 3-Methyl-2-oxobutanoic acid + L-Glutamate (R01214, EC 2.6.1.42). Catalysed by branched-chain amino acid aminotransferase: ilvE (BLA_1413).
* L-Glutamate => gamma-L-Glutamyl-L-cysteine. ATP + L-Glutamate + L-Cysteine <=> ADP + Orthophosphate + gamma-L-Glutamyl-L-cysteine (R00894, EC 6.3.2.2). Catalysed by glutamate---cysteine ligase: BLA_0515.
* D-Ribose 5-phosphate + D-Glyceraldehyde 3-phosphate + L-Glutamine => Pyridoxal phosphate. D-Ribose 5-phosphate + D-Glyceraldehyde 3-phosphate + L-Glutamine <=> Pyridoxal phosphate + L-Glutamate + 3 H2O + Orthophosphate (R10089, EC 4.3.3.6). Catalysed by pyridoxal 5'-phosphate synthase pdxS subunit: BLA_0600; pyridoxal 5'-phosphate synthase pdxT subunit: pdxT (BLA_0601).
* Chorismate => 4-Amino-4-deoxychorismate. Chorismate + L-Glutamine <=> 4-Amino-4-deoxychorismate + L-Glutamate (R01716, EC 2.6.1.85). Catalysed by para-aminobenzoate synthetase component II: pabA (BLA_0074).
* 4-Methyl-5-(2-phosphooxyethyl)thiazole + 4-Amino-5-hydroxymethyl-2-methylpyrimidine diphosphate => Thiamin monophosphate. 4-Amino-5-hydroxymethyl-2-methylpyrimidine diphosphate + 4-Methyl-5-(2-phosphooxyethyl)thiazole <=> Diphosphate + Thiamin monophosphate (R03223, EC 2.5.1.3). Catalysed by hydroxymethylpyrimidine kinase / phosphomethylpyrimidine kinase / thiamine-phosphate diphosphorylase: thiD.
* NAD+ => NADP+. ATP + NAD+ <=> ADP + NADP+ (R00104, EC 2.7.1.23). Catalysed by NAD+ kinase: ppnK (BLA_1261).
* Dihydrofolate <=> Folate. Dihydrofolate + NAD+ <=> Folate + NADH + H+ (R02235, EC 1.5.1.3). Catalysed by dihydrofolate reductase: dfrA.
* Folate => Tetrahydrofolate. Tetrahydrofolate + 2 NAD+ <=> Folate + 2 NADH + 2 H+ (R00937, EC 1.5.1.3). Catalysed by dihydrofolate reductase: dfrA.
* Tetrahydrofolate <=> THF-L-glutamate. ATP + Tetrahydrofolate + L-Glutamate <=> ADP + Orthophosphate + THF-L-glutamate (R00942, EC 6.3.2.17). Catalysed by dihydrofolate synthase / folylpolyglutamate synthase: folC.
* Folate => Tetrahydrofolate. Tetrahydrofolate + 2 NADP+ <=> Folate + 2 NADPH + 2 H+ (R00940, EC 1.5.1.3). Catalysed by dihydrofolate reductase: dfrA.
* Dihydrofolate <=> Folate. Dihydrofolate + NADP+ <=> Folate + NADPH + H+ (R02236, EC 1.5.1.3). Catalysed by dihydrofolate reductase: dfrA.
* UDP-glucuronate <=> UDP-D-galacturonate (R01385, EC 5.1.3.6). Catalysed by UDP-glucuronate 4-epimerase: BLA_0602.
* Thiamine => 5-(2-Hydroxyethyl)-4-methylthiazole + 4-Amino-5-hydroxymethyl-2-methylpyrimidine. Thiamine + H2O <=> 4-Amino-5-hydroxymethyl-2-methylpyrimidine + 5-(2-Hydroxyethyl)-4-methylthiazole + H+ (R02133, EC 3.5.99.2). Catalysed by thiaminase (transcriptional activator TenA): tenA (BLA_1213).
* 4-Amino-5-hydroxymethyl-2-methylpyrimidine => 4-Amino-2-methyl-5-(phosphooxymethyl)pyrimidine. ATP + 4-Amino-5-hydroxymethyl-2-methylpyrimidine <=> ADP + 4-Amino-2-methyl-5-(phosphooxymethyl)pyrimidine (R03471, EC 2.7.1.49). Catalysed by hydroxymethylpyrimidine kinase / phosphomethylpyrimidine kinase / thiamine-phosphate diphosphorylase: thiD.
* 5-(2-Hydroxyethyl)-4-methylthiazole => 4-Methyl-5-(2-phosphooxyethyl)thiazole. ATP + 5-(2-Hydroxyethyl)-4-methylthiazole <=> ADP + 4-Methyl-5-(2-phosphooxyethyl)thiazole (R04448, EC 2.7.1.50). Catalysed by hydroxyethylthiazole kinase: thiM (BLA_0814).
* Enzyme N6-(dihydrolipoyl)lysine <=> Enzyme N6-(lipoyl)lysine. Enzyme N6-(dihydrolipoyl)lysine + NAD+ <=> Enzyme N6-(lipoyl)lysine + NADH + H+ (R07618, EC 1.8.1.4). Catalysed by dihydrolipoyl dehydrogenase: lpdA (BLA_1228).
* Pyridoxal <=> Pyridoxal phosphate. ATP + Pyridoxal <=> ADP + Pyridoxal phosphate (R00174, EC 2.7.1.35). Catalysed by pyridoxine kinase: BLA_0984.
* L-Methionine => S-Adenosyl-L-methionine. Orthophosphate + Diphosphate + S-Adenosyl-L-methionine <=> ATP + L-Methionine + H2O (R00177, EC 2.5.1.6). Catalysed by S-adenosylmethionine synthetase: metK (BLA_1159).
* Nicotinate => Nicotinate D-ribonucleotide. Nicotinate D-ribonucleotide + Diphosphate + ADP + Orthophosphate <=> Nicotinate + 5-Phospho-alpha-D-ribose 1-diphosphate + ATP + H2O + H+ (R01724, EC 6.3.4.21). Catalysed by nicotinate phosphoribosyltransferase: BLA_0272.
* Pyridoxine <=> Pyridoxine phosphate. ATP + Pyridoxine <=> ADP + Pyridoxine phosphate (R01909, EC 2.7.1.35). Catalysed by pyridoxine kinase: BLA_0984.
* Octanoic acid => [Lipoyl-carrier protein E2]-N6-octanoyl-L-lysine. ATP + Octanoic acid + Lipoyl-carrier protein E2 <=> [Lipoyl-carrier protein E2]-N6-octanoyl-L-lysine + AMP + Diphosphate (R12429, EC 6.3.1.20). Catalysed by lipoate---protein ligase: snoP (BLA_0564).
* 7,8-Dihydrobiopterin => Tetrahydrobiopterin. Tetrahydrobiopterin + NADP+ <=> 7,8-Dihydrobiopterin + NADPH + H+ (R11765, EC 1.5.1.3). Catalysed by dihydrofolate reductase: dfrA.
* THF-polyglutamate <=> THF-polyglutamate. ATP + THF-polyglutamate(n) + L-Glutamate <=> ADP + Orthophosphate + THF-polyglutamate(n+1) (R04241, EC 6.3.2.17). Catalysed by dihydrofolate synthase / folylpolyglutamate synthase: folC.

Modules complete in this genome
* De novo pyrimidine biosynthesis, glutamine (+ PRPP) => UMP (M00051)
* Pyridoxal phosphate biosynthesis, R5P + glyceraldehyde-3P + glutamine => pyridoxal-P (M00916)
